b3708_del (aarthi31/MetQuest-OLD): Cysteine Metabolism
Organism: Escherichia coli str. K-12 substr. MG1655
12 reactions and 22 genes.
The model file names no subsystems; reactions are grouped by the subsystem or pathway that their identifiers have in BiGG, VMH, KEGG or MetaCyc, so a group may be only a fragment of its pathway.

- Cys Gly + H2O -> L Cysteine + Glycine in the cytosol. alanyl aminopeptidase cys gly (EC 3.4.11.1, 3.4.11.2, 3.4.11.23), encoded by pepN or pepD or pepA or pepB.
- L Cysteine + H2O -> Hydrogen sulfide + Ammonium + Pyruvate in the cytosol. Cysteine Desulfhydrase (EC 4.4.1.1, 4.4.1.28, 4.4.1.8), encoded by tnaA or metC.
- O Acetyl L serine + Hydrogen sulfide -> Acetate + L Cysteine + H in the cytosol. cysteine synthase (EC 2.5.1.47, 2.5.1.65), encoded by cysK or cysM.
- D Cysteine + H2O -> Hydrogen sulfide + Ammonium + Pyruvate in the cytosol. D cysteine desulfhydrase (EC 4.4.1.15), encoded by dcyD.
- 3 Sulfino L alanine + 2 H -> L Alanine + sulfur dioxide in the cytosol. L cysteine sulfinic acid desulfurase (EC 4.1.1.12, 4.4.1.1), encoded by csdA.
- Hydrogen cyanide CHN + Mercaptopyruvate -> H + Pyruvate + Thiocyanate CNS in the cytosol. 3 mercaptopyruvate sulfurtransferase (EC 2.8.1.2), encoded by sseA.
- ATP + GTP + H2O + Sulfate -> Adenosine 5 phosphosulfate + GDP + Phosphate + Diphosphate in the cytosol. Sulfate adenyltransferase (EC 2.7.7.4), encoded by cysN and cysD.
- Adenosine 5 phosphosulfate + ATP -> ADP + H + 3 Phosphoadenylyl sulfate in the cytosol. adenylyl sulfate kinase (EC 2.7.1.25), encoded by cysC.
- 3 Phosphoadenylyl sulfate + Reduced thioredoxin -> 2 H + Adenosine 3 5 bisphosphate + Sulfite + Oxidized thioredoxin in the cytosol. phosphoadenylyl sulfate reductase thioredoxin (EC 1.8.4.8), encoded by (cysH and trxC) or (cysH and trxA).
- H2O + Adenosine 3 5 bisphosphate -> AMP + Phosphate in the cytosol. 3 5 bisphosphate nucleotidase (EC 3.1.3.7, 3.1.3.97), no gene assigned.
- glutaredoxin reduced + 3 Phosphoadenylyl sulfate -> glutaredoxin oxidized + 2 H + Adenosine 3 5 bisphosphate + Sulfite in the cytosol. phosphoadenylyl sulfate reductase glutaredoxin (EC 1.8.4.8), encoded by (cysH and grxA) or (cysH and grxB) or (cysH and grxD) or (cysH and grxC).
- Acetyl CoA + L Serine <-> O Acetyl L serine + CoA in the cytosol. serine O acetyltransferase (EC 2.3.1.30), encoded by cysE.

Genes: cysC, pepN, pepD, pepA, pepB, dcyD, tnaA, metC, cysK, cysM, csdA, sseA, cysH, trxC, trxA, grxA, grxB, grxD, grxC, cysN, cysD, cysE